Vitamin B6 metabolism in Escherichia coli 93 0056
Subsystem of AGORA2 Escherichia coli 93 0056, a genome-scale metabolic model of Escherichia coli 93 0056, version 2.01. It holds 15 reactions and 22 genes.

- D-Erythrose 4-phosphate + H2O + NAD+ ⇌ 4-Phospho-D-erythronate + 2 H+ + NADH in the cytosol. Erythrose 4-phosphate dehydrogenase (EC 1.2.1.72), encoded by (EC930056_RS13000 or EC930056_RS14825) or (EC930056_RS07130 or WP_000218480.1). MetaNetX MNXR1822.
- 4-Phospho-D-erythronate + NAD+ ⇌ H+ + NADH + 2-Oxo-3-hydroxy-4-phosphobutanoate in the cytosol. Erythronate 4-phosphate (4per) dehydrogenase (EC 1.1.1.290), encoded by 1005404.3.3129_3.peg. MetaNetX MNXR4160.
- L-glutamate + 2-Oxo-3-hydroxy-4-phosphobutanoate ⇌ 2-Oxoglutarate + O-Phospho-4-hydroxy-L-threonine in the cytosol. O-Phospho-4-hydroxy-L-threonine:2-oxoglutarate aminotransferase (EC 2.6.1.52), encoded by 1005404.3.1217.peg. MetaNetX MNXR32039.
- H2O + O-Phospho-4-hydroxy-L-threonine → 4-Hydroxy-L-threonine + phosphate in the cytosol. 4-Hydroxy-L-threonine synthase (EC 4.2.3.1), encoded by WP_000781063.1 or EC930056_RS23775. MetaNetX MNXR239.
- NAD+ + O-Phospho-4-hydroxy-L-threonine ⇌ 2-Amino-3-oxo-4-phosphonooxybutyrate + H+ + NADH in the cytosol. NAD-dependent threonine 4-phosphate dehydrogenase (EC 1.1.1.262), encoded by 1005404.3.239_6.peg. MetaNetX MNXR85368.
- 2-Amino-3-oxo-4-phosphonooxybutyrate + H+ → 3-Amino-2-oxopropyl phosphate + CO2 in the cytosol. 4-hydroxythreonine-4-phosphate dehydrogenase (EC 1.1.1.262), encoded by EC930056_RS23540 or WP_000241259.1. MetaNetX MNXR85587.
- 3-Amino-2-oxopropyl phosphate + 1-deoxy-D-xylulose 5-phosphate → 2 H2O + H+ + Pyridoxine 5-phosphate + phosphate in the cytosol. pyridoxine 5-phosphate synthase (EC 2.6.99.2), encoded by 1005404.3.3379.peg. MetaNetX MNXR8716.
- O2 + Pyridoxine 5-phosphate → Hydrogen peroxide + Pyridoxal 5-phosphate in the cytosol. Pyridoxine 5-Phosphate Oxidase (EC 1.4.3.5), encoded by 1005404.3.2318.peg. MetaNetX MNXR4138.
- H2O + Pyridoxal 5-phosphate → phosphate + Pyridoxal in the cytosol. Pyridoxal 5-Phosphate Phosphatase (EC 3.1.3.74), encoded by 1005404.3.1020_16.peg. Rhea 20536; KEGG R00173; MetaNetX MNXR103368.
- ATP + Pyridoxal → ADP + H+ + Pyridoxal 5-phosphate in the cytosol. Pyridoxal Kinase (EC 2.7.1.35), encoded by 1005404.3.2316_11.peg or 1005404.3.3232_11.peg. Rhea 10227; KEGG R00174; MetaNetX MNXR103361.
- NAD+ + Pyridoxine 5-phosphate → H+ + NADH + Pyridoxal 5-phosphate in the cytosol. pyridoxine 5-phosphate oxidase (anaerboic (EC 1.4.3.5), no gene assigned.
- NAD+ + O-Phospho-4-hydroxy-L-threonine ⇌ 3-Amino-2-oxopropyl phosphate + CO2 + NADH in the cytosol. 4-(phosphonooxy)threonine:NAD oxidoreductase, encoded by EC930056_RS23540 or WP_000241259.1.
- ATP + Pyridoxamine → ADP + H+ + Pyridoxamine 5-phosphate in the cytosol. Pyridoxamine Kinase (EC 2.7.1.35), encoded by (WP_001302086.1 or EC930056_RS09500 or EC930056_RS13710) or (WP_000241671.1 or EC930056_RS23780). Rhea 25107; KEGG R02493; MetaNetX MNXR103357.
- H2O + O2 + Pyridoxamine 5-phosphate → Hydrogen peroxide + Ammonium + Pyridoxal 5-phosphate in the cytosol. Pyridoxamine 5-Phosphate Oxidase (EC 1.4.3.5), encoded by EC930056_RS13700. MetaNetX MNXR84084.
- ATP + Pyridoxine → ADP + H+ + Pyridoxine 5-phosphate in the cytosol. Pyridoxine Kinase (EC 2.7.1.35), encoded by (EC930056_RS09500 or WP_001302086.1 or EC930056_RS13710) or (WP_000241671.1 or EC930056_RS23780). Rhea 25111; KEGG R01909; MetaNetX MNXR103362.

Genes: WP_000781063.1, EC930056_RS23775, EC930056_RS23540, WP_000241259.1, EC930056_RS13000, EC930056_RS14825, EC930056_RS07130, WP_000218480.1, 1005404.3.1217.peg, 1005404.3.2318.peg, 1005404.3.3379.peg, 1005404.3.3129_3.peg, 1005404.3.239_6.peg, EC930056_RS13700, WP_001302086.1, EC930056_RS09500, EC930056_RS13710, WP_000241671.1, EC930056_RS23780, 1005404.3.2316_11.peg, 1005404.3.3232_11.peg, 1005404.3.1020_16.peg